# Biosynthesis of cofactors - Gracilibacillus salitolerans (part 2 of 2)
KEGG pathway grc01240
Organism: Gracilibacillus salitolerans (Prokaryotes > Bacteria > Bacilli > Gracilibacillus)
Genes are placed on KEGG's reference pathway by orthology. The organism may not use every step.

Lipoic acid biosynthesis, animals and bacteria, octanoyl-ACP => dihydrolipoyl-H => dihydrolipoyl-E2 (module M00883, complete in this genome)
1) Octanoyl-[acp] => [Glycine cleavage system H]-N6-octanoyl-L-lysine. Octanoyl-[acp] + Glycine cleavage system H <=> [Glycine cleavage system H]-N6-octanoyl-L-lysine + Acyl-carrier protein (R12428, EC 2.3.1.181). Catalysed by lipoyl(octanoyl) transferase: GI584_15760.
2) [Glycine cleavage system H]-N6-octanoyl-L-lysine => Dihydrolipoylprotein. [Glycine cleavage system H]-N6-octanoyl-L-lysine + [Fe-S] cluster scaffold protein carrying a [4Fe-4S]2+ cluster + 2 S-Adenosyl-L-methionine + 2 Reduced [2Fe-2S] ferredoxin + 8 H+ <=> Dihydrolipoylprotein + [Fe-S] cluster scaffold protein + 2 Hydrogen sulfide + 4 Fe2+ + 2 L-Methionine + 2 5'-Deoxyadenosine + 2 Oxidized [2Fe-2S] ferredoxin (R12424, EC 2.8.1.8). Catalysed by lipoyl synthase: lipA (GI584_15765).
3) Dihydrolipoylprotein => Enzyme N6-(dihydrolipoyl)lysine. Dihydrolipoylprotein + Lipoyl-carrier protein E2 <=> Glycine cleavage system H + Enzyme N6-(dihydrolipoyl)lysine (R12432, EC 2.3.1.204). Catalysed by lipoyl-[GcvH]:protein N-lipoyltransferase: GI584_21125.

Heme biosynthesis, plants and bacteria, glutamate => heme (module M00121, partly present)
1) L-Glutamate => L-Glutamyl-tRNA(Glu). tRNA(Glu) + L-Glutamate + ATP <=> L-Glutamyl-tRNA(Glu) + Diphosphate + AMP (R05578, EC 6.1.1.24). Catalysed by nondiscriminating glutamyl-tRNA synthetase: GI584_00805.
2) L-Glutamyl-tRNA(Glu) => (S)-4-Amino-5-oxopentanoate. Reaction R04109 (GI584_14590), as in step 1 of module M00926.
3) (S)-4-Amino-5-oxopentanoate => 5-Aminolevulinate. Reaction R02272 (GI584_05010, hemL), as in step 2 of module M00926.
4) 5-Aminolevulinate => Porphobilinogen. Reaction R00036 (hemB), as in step 3 of module M00926.
5) Porphobilinogen => Hydroxymethylbilane. Reaction R00084 (hemC), as in step 4 of module M00926.
6) Hydroxymethylbilane => Uroporphyrinogen III. Reaction R03165 (GI584_14575), as in step 5 of module M00926.
7) Uroporphyrinogen III => Coproporphyrinogen III. Reaction R03197 (hemE), as in step 6 of module M00926.
8) Coproporphyrinogen III => Protoporphyrinogen IX. Reaction R03220 or R06895. No gene is listed for this step.
9) Protoporphyrinogen IX => Protoporphyrin. Protoporphyrinogen IX + 3 Oxygen <=> Protoporphyrin + 3 Hydrogen peroxide (R03222, EC 1.3.3.4). Catalysed by protoporphyrinogen/coproporphyrinogen III oxidase: hemY.
10) Protoporphyrin => Heme. Protoporphyrin + Fe2+ <=> Heme + 2 H+ (R00310, EC 4.98.1.1). Catalysed by protoporphyrin/coproporphyrin ferrochelatase: hemH.

Pimeloyl-ACP biosynthesis, BioC-BioH pathway, malonyl-ACP => pimeloyl-ACP (module M00572, partly present)
1) Malonyl-[acyl-carrier protein] => Malonyl-[acp] methyl ester. Reaction R09543. No gene is listed for this step.
2) Malonyl-[acp] methyl ester => 3-Ketoglutaryl-[acp] methyl ester. Malonyl-[acp] methyl ester + Malonyl-[acyl-carrier protein] <=> 3-Ketoglutaryl-[acp] methyl ester + CO2 + Acyl-carrier protein (R10115, EC 2.3.1.179). Catalysed by 3-oxoacyl-[acyl-carrier-protein] synthase II: fabF (GI584_16955).
3) 3-Ketoglutaryl-[acp] methyl ester => 3-Hydroxyglutaryl-[acp] methyl ester. 3-Ketoglutaryl-[acp] methyl ester + NADPH + H+ <=> 3-Hydroxyglutaryl-[acp] methyl ester + NADP+ (R10116, EC 1.1.1.100). Catalysed by 3-oxoacyl-[acyl-carrier protein] reductase: GI584_01855, GI584_08360, fabG (GI584_10885), GI584_11375, GI584_15205, GI584_16260.
4) 3-Hydroxyglutaryl-[acp] methyl ester => Enoylglutaryl-[acp] methyl ester. 3-Hydroxyglutaryl-[acp] methyl ester <=> Enoylglutaryl-[acp] methyl ester + H2O (R10117, EC 4.2.1.59). Catalysed by 3-hydroxyacyl-[acyl-carrier-protein] dehydratase: fabZ (GI584_20745).
5) Enoylglutaryl-[acp] methyl ester => Glutaryl-[acp] methyl ester. Enoylglutaryl-[acp] methyl ester + NADPH + H+ <=> Glutaryl-[acp] methyl ester + NADP+ (R10118, EC 1.3.1.10). Catalysed by enoyl-[acyl-carrier protein] reductase I: fabI (GI584_04540).
6) Glutaryl-[acp] methyl ester => 3-Ketopimeloyl-[acp] methyl ester. Glutaryl-[acp] methyl ester + Malonyl-[acyl-carrier protein] <=> 3-Ketopimeloyl-[acp] methyl ester + CO2 + Acyl-carrier protein (R10119, EC 2.3.1.179). Catalysed by 3-oxoacyl-[acyl-carrier-protein] synthase II: fabF.
7) 3-Ketopimeloyl-[acp] methyl ester => 3-Hydroxypimeloyl-[acp] methyl ester. 3-Ketopimeloyl-[acp] methyl ester + NADPH + H+ <=> 3-Hydroxypimeloyl-[acp] methyl ester + NADP+ (R10120, EC 1.1.1.100). Catalysed by 3-oxoacyl-[acyl-carrier protein] reductase: GI584_01855, GI584_08360, fabG, GI584_11375, GI584_15205, GI584_16260.
8) 3-Hydroxypimeloyl-[acp] methyl ester => Enoylpimeloyl-[acp] methyl ester. 3-Hydroxypimeloyl-[acp] methyl ester <=> Enoylpimeloyl-[acp] methyl ester + H2O (R10121, EC 4.2.1.59). Catalysed by 3-hydroxyacyl-[acyl-carrier-protein] dehydratase: fabZ.
9) Enoylpimeloyl-[acp] methyl ester => Pimeloyl-[acyl-carrier protein] methyl ester. Enoylpimeloyl-[acp] methyl ester + NADPH + H+ <=> Pimeloyl-[acyl-carrier protein] methyl ester + NADP+ (R10122, EC 1.3.1.10). Catalysed by enoyl-[acyl-carrier protein] reductase I: fabI.
10) Pimeloyl-[acyl-carrier protein] methyl ester => Pimeloyl-[acyl-carrier protein]. Reaction R09725. No gene is listed for this step.

De novo pyrimidine biosynthesis, glutamine (+ PRPP) => UMP (module M00051, partly present)
1) L-Glutamine => Carbamoyl phosphate. 2 ATP + L-Glutamine + HCO3- + H2O <=> 2 ADP + Orthophosphate + L-Glutamate + Carbamoyl phosphate (R00575, EC 6.3.5.5). Catalysed by carbamoyl-phosphate synthase large subunit: carB (GI584_02995), carB (GI584_10605); carbamoyl-phosphate synthase small subunit: GI584_02990, carA (GI584_10600).
2) Carbamoyl phosphate => N-Carbamoyl-L-aspartate. Carbamoyl phosphate + L-Aspartate <=> Orthophosphate + N-Carbamoyl-L-aspartate (R01397, EC 2.1.3.2). Catalysed by aspartate carbamoyltransferase catalytic subunit: GI584_10590.
3) N-Carbamoyl-L-aspartate => (S)-Dihydroorotate. (S)-Dihydroorotate + H2O <=> N-Carbamoyl-L-aspartate (R01993, EC 3.5.2.3). Catalysed by dihydroorotase: GI584_10595, GI584_23315.
4) (S)-Dihydroorotate => Orotate. (S)-Dihydroorotate + NAD+ <=> Orotate + H+ + NADH (R01869, EC 1.3.1.14). Catalysed by dihydroorotate dehydrogenase electron transfer subunit: GI584_10610; dihydroorotate dehydrogenase (NAD+) catalytic subunit: GI584_10615.
5) Orotate + 5-Phospho-alpha-D-ribose 1-diphosphate => Orotidine 5'-phosphate. Orotidine 5'-phosphate + Diphosphate <=> Orotate + 5-Phospho-alpha-D-ribose 1-diphosphate (R01870, EC 2.4.2.10). Catalysed by orotate phosphoribosyltransferase: GI584_10625.
6) Orotidine 5'-phosphate => UMP. Orotidine 5'-phosphate <=> UMP + CO2 (R00965, EC 4.1.1.23). Catalysed by orotidine-5'-phosphate decarboxylase: pyrF (GI584_10620).

Pantothenate biosynthesis, valine/L-aspartate => pantothenate (module M00119, partly present)
1) L-Valine <=> 3-Methyl-2-oxobutanoic acid. L-Valine + 2-Oxoglutarate <=> 3-Methyl-2-oxobutanoic acid + L-Glutamate (R01214, EC 2.6.1.42). Catalysed by branched-chain amino acid aminotransferase: GI584_11805.
2) 3-Methyl-2-oxobutanoic acid => 2-Dehydropantoate. 5,10-Methylenetetrahydrofolate + 3-Methyl-2-oxobutanoic acid + H2O <=> Tetrahydrofolate + 2-Dehydropantoate (R01226, EC 2.1.2.11). Catalysed by 3-methyl-2-oxobutanoate hydroxymethyltransferase: panB (GI584_12330).
3) 2-Dehydropantoate => (R)-Pantoate. Reaction R02472. No gene is listed for this step.
4) New starting compound: L-Aspartate => beta-Alanine. L-Aspartate <=> beta-Alanine + CO2 (R00489, EC 4.1.1.11). Catalysed by aspartate 1-decarboxylase: GI584_12320.
5) (R)-Pantoate + beta-Alanine => Pantothenate. ATP + (R)-Pantoate + beta-Alanine <=> AMP + Diphosphate + Pantothenate (R02473, EC 6.3.2.1). Catalysed by pantoate--beta-alanine ligase: GI584_12325.

C1-unit interconversion, prokaryotes (module M00140, partly present)
1) Tetrahydrofolate => 5,10-Methylenetetrahydrofolate. 5,10-Methylenetetrahydrofolate + Glycine + H2O <=> Tetrahydrofolate + L-Serine (R00945, EC 2.1.2.1). Catalysed by glycine hydroxymethyltransferase: GI584_20870.
2) 5,10-Methylenetetrahydrofolate <=> 5,10-Methenyltetrahydrofolate. 5,10-Methylenetetrahydrofolate + NADP+ <=> 5,10-Methenyltetrahydrofolate + NADPH (R01220, EC 1.5.1.5). Catalysed by methylenetetrahydrofolate dehydrogenase (NADP+) / methenyltetrahydrofolate cyclohydrolase: folD (GI584_12950), GI584_22695.
3) 5,10-Methenyltetrahydrofolate <=> 10-Formyltetrahydrofolate. 5,10-Methenyltetrahydrofolate + H2O <=> 10-Formyltetrahydrofolate + H+ (R01655, EC 3.5.4.9). Catalysed by methylenetetrahydrofolate dehydrogenase (NADP+) / methenyltetrahydrofolate cyclohydrolase: folD, GI584_22695.
4) 10-Formyltetrahydrofolate => Tetrahydrofolate. Reaction R00943. No gene is listed for this step.

Further reactions
- 2-Methoxy-6-all-trans-polyprenyl-1,4-benzoquinol => 5-Methoxy-2-methyl-3-(all-trans-polyprenyl)benzene-1,4-diol. S-Adenosyl-L-methionine + 2-Methoxy-6-all-trans-polyprenyl-1,4-benzoquinol <=> S-Adenosyl-L-homocysteine + 5-Methoxy-2-methyl-3-(all-trans-polyprenyl)benzene-1,4-diol (R09737, EC 2.1.1.201). Catalysed by demethylmenaquinone methyltransferase / 2-methoxy-6-polyprenyl-1,4-benzoquinol methylase: GI584_12460.
- Cob(II)yrinate a,c diamide => Adenosyl cobyrinate a,c diamide. 2 ATP + 2 Cob(II)yrinate a,c diamide + [Reduced NADPH---hemoprotein reductase] <=> 2 Triphosphate + 2 Adenosyl cobyrinate a,c diamide + [Oxidized NADPH---hemoprotein reductase] (R12184, EC 2.5.1.17). Catalysed by cob(I)alamin adenosyltransferase: GI584_05045.
- L-Formylkynurenine => L-Kynurenine. L-Formylkynurenine + H2O <=> Formate + L-Kynurenine (R01959, EC 3.5.1.9). Catalysed by arylformamidase: GI584_04685.
- D-Fructose 6-phosphate => D-Mannose 6-phosphate. D-Mannose 6-phosphate <=> D-Fructose 6-phosphate (R00772, EC 5.3.1.8). Catalysed by mannose-6-phosphate isomerase: manA (GI584_23555).
- D-Glucose 1-phosphate => UDP-glucose. UTP + D-Glucose 1-phosphate <=> Diphosphate + UDP-glucose (R00289, EC 2.7.7.9). Catalysed by UTP--glucose-1-phosphate uridylyltransferase: galU (GI584_20470).
- UDP-glucose => UDP-glucuronate. UDP-glucose + H2O + 2 NAD+ <=> UDP-glucuronate + 2 NADH + 2 H+ (R00286, EC 1.1.1.22). Catalysed by UDPglucose 6-dehydrogenase: GI584_20125, GI584_20640.
- beta-D-Glucuronoside => D-Glucuronate. H2O + beta-D-Glucuronoside <=> D-Glucuronate + Alcohol (R01478, EC 3.2.1.31). Catalysed by beta-glucuronidase: GI584_18240.
- 2-Oxo-3-hydroxy-4-phosphobutanoate <=> O-Phospho-4-hydroxy-L-threonine. O-Phospho-4-hydroxy-L-threonine + 2-Oxoglutarate <=> 2-Oxo-3-hydroxy-4-phosphobutanoate + L-Glutamate (R05085, EC 2.6.1.52). Catalysed by phosphoserine aminotransferase: serC (GI584_22620).
- Thiamin monophosphate => Thiamine. Thiamin monophosphate + H2O <=> Thiamine + Orthophosphate (R02135, EC 3.1.3.1). Catalysed by alkaline phosphatase: GI584_06440.
- Thiamine => Thiamin diphosphate. ATP + Thiamine <=> AMP + Thiamin diphosphate (R00619, EC 2.7.6.2). Catalysed by thiamine pyrophosphokinase: GI584_10840.
- Dethiobiotin => Biotin. Dethiobiotin + Sulfur donor + 2 S-Adenosyl-L-methionine + 2 e- + 2 H+ <=> Biotin + 2 L-Methionine + 2 5'-Deoxyadenosine (R01078, EC 2.8.1.6). Catalysed by biotin synthase: bioB (GI584_03585).
- 3-Aminopropanal => beta-Alanine. 3-Aminopropanal + NAD+ + H2O <=> beta-Alanine + NADH + H+ (R00904, EC 1.2.1.3). Catalysed by aldehyde dehydrogenase (NAD+): GI584_09685.
- [Lipoyl-carrier protein E2]-N6-octanoyl-L-lysine => Enzyme N6-(dihydrolipoyl)lysine. [Lipoyl-carrier protein E2]-N6-octanoyl-L-lysine + [Fe-S] cluster scaffold protein carrying a [4Fe-4S]2+ cluster + 2 S-Adenosyl-L-methionine + 2 Reduced [2Fe-2S] ferredoxin + 8 H+ <=> Enzyme N6-(dihydrolipoyl)lysine + [Fe-S] cluster scaffold protein + 2 Hydrogen sulfide + 4 Fe2+ + 2 L-Methionine + 2 5'-Deoxyadenosine + 2 Oxidized [2Fe-2S] ferredoxin (R12423, EC 2.8.1.8). Catalysed by lipoyl synthase: lipA.
- Fe-coproporphyrin III => Heme. Fe-coproporphyrin III + 2 S-Adenosyl-L-methionine <=> Heme + 2 CO2 + 2 5'-Deoxyadenosine + 2 L-Methionine (R12002, EC 1.3.98.6). Catalysed by AdoMet-dependent heme synthase: GI584_18105.
- D-Ribose 5-phosphate + D-Glyceraldehyde 3-phosphate + L-Glutamine => Pyridoxal phosphate. D-Ribose 5-phosphate + D-Glyceraldehyde 3-phosphate + L-Glutamine <=> Pyridoxal phosphate + L-Glutamate + 3 H2O + Orthophosphate (R10089, EC 4.3.3.6). Catalysed by pyridoxal 5'-phosphate synthase pdxS subunit: pdxS (GI584_00055); pyridoxal 5'-phosphate synthase pdxT subunit: pdxT (GI584_00060).
- Chorismate => 4-Amino-4-deoxychorismate. Chorismate + L-Glutamine <=> 4-Amino-4-deoxychorismate + L-Glutamate (R01716, EC 2.6.1.85). Catalysed by para-aminobenzoate synthetase component II: GI584_09150; para-aminobenzoate synthetase / 4-amino-4-deoxychorismate lyase: pabB (GI584_09145).
- 4-Amino-4-deoxychorismate => 4-Aminobenzoate. 4-Amino-4-deoxychorismate <=> 4-Aminobenzoate + Pyruvate (R05553, EC 4.1.3.38). Catalysed by para-aminobenzoate synthetase / 4-amino-4-deoxychorismate lyase: pabB.
- Phylloquinone => Phylloquinol. Phylloquinone + NADH + H+ <=> Phylloquinol + NAD+ (R03816, EC 1.6.5.2). Catalysed by NAD(P)H dehydrogenase (quinone): GI584_05560; NAD(P)H dehydrogenase (quinone): wrbA (GI584_16140).
- Heme => Heme O. Heme + H2O + trans,trans-Farnesyl diphosphate <=> Heme O + Diphosphate (R07411, EC 2.5.1.141). Catalysed by heme o synthase: GI584_10315, cyoE (GI584_18020).
- Heme O => Heme A. Heme O + H2O + 2 Acceptor <=> Heme A + 2 Reduced acceptor (R07412, EC 1.17.99.9). Catalysed by heme a synthase: GI584_10310, GI584_16050.
- GTP => 7,8-Dihydroneopterin 3'-triphosphate. GTP + H2O <=> 7,8-Dihydroneopterin 3'-triphosphate + Formate (R00424, EC 3.5.4.16). Catalysed by GTP cyclohydrolase IB: GI584_11705.
- 7,8-Dihydroneopterin 3'-triphosphate => 6-Pyruvoyltetrahydropterin. 7,8-Dihydroneopterin 3'-triphosphate <=> 6-Pyruvoyltetrahydropterin + Triphosphate (R04286, EC 4.2.3.12). Catalysed by 6-pyruvoyltetrahydropterin/6-carboxytetrahydropterin synthase: queD (GI584_16325).
- 4-Methyl-5-(2-phosphooxyethyl)thiazole + 4-Amino-5-hydroxymethyl-2-methylpyrimidine diphosphate => Thiamin monophosphate. 4-Amino-5-hydroxymethyl-2-methylpyrimidine diphosphate + 4-Methyl-5-(2-phosphooxyethyl)thiazole <=> Diphosphate + Thiamin monophosphate (R03223, EC 2.5.1.3). Catalysed by thiamine-phosphate pyrophosphorylase: GI584_02940.
- Menaquinone => Menaquinol. Menaquinone + H+ + NADH <=> Menaquinol + NAD+ (R02964, EC 1.6.5.2). Catalysed by NAD(P)H dehydrogenase (quinone): GI584_05560; NAD(P)H dehydrogenase (quinone): wrbA.
- NAD+ => NADP+. ATP + NAD+ <=> ADP + NADP+ (R00104, EC 2.7.1.23). Catalysed by NAD+ kinase: GI584_15250, GI584_16850.
- Dihydrofolate <=> Folate. Dihydrofolate + NAD+ <=> Folate + NADH + H+ (R02235, EC 1.5.1.3). Catalysed by dihydrofolate reductase: GI584_12130.
- Folate => Tetrahydrofolate. Tetrahydrofolate + 2 NAD+ <=> Folate + 2 NADH + 2 H+ (R00937, EC 1.5.1.3). Catalysed by dihydrofolate reductase: GI584_12130.
- Tetrahydrofolate <=> THF-L-glutamate. ATP + Tetrahydrofolate + L-Glutamate <=> ADP + Orthophosphate + THF-L-glutamate (R00942, EC 6.3.2.17). Catalysed by dihydrofolate synthase / folylpolyglutamate synthase: GI584_14495.
- Folate => Tetrahydrofolate. Tetrahydrofolate + 2 NADP+ <=> Folate + 2 NADPH + 2 H+ (R00940, EC 1.5.1.3). Catalysed by dihydrofolate reductase: GI584_12130.
- Dihydrofolate <=> Folate. Dihydrofolate + NADP+ <=> Folate + NADPH + H+ (R02236, EC 1.5.1.3). Catalysed by dihydrofolate reductase: GI584_12130.
- UDP-glucuronate <=> UDP-D-galacturonate (R01385, EC 5.1.3.6). Catalysed by UDP-glucuronate 4-epimerase: GI584_20140.
- Thiamine => 5-(2-Hydroxyethyl)-4-methylthiazole + 4-Amino-5-hydroxymethyl-2-methylpyrimidine. Thiamine + H2O <=> 4-Amino-5-hydroxymethyl-2-methylpyrimidine + 5-(2-Hydroxyethyl)-4-methylthiazole + H+ (R02133, EC 3.5.99.2). Catalysed by thiaminase (transcriptional activator TenA): tenA (GI584_02925), tenA (GI584_06380).
- 4-Amino-5-hydroxymethyl-2-methylpyrimidine => 4-Amino-2-methyl-5-(phosphooxymethyl)pyrimidine. ATP + 4-Amino-5-hydroxymethyl-2-methylpyrimidine <=> ADP + 4-Amino-2-methyl-5-(phosphooxymethyl)pyrimidine (R03471, EC 2.7.1.49). Catalysed by hydroxymethylpyrimidine/phosphomethylpyrimidine kinase: thiD.
- 5-(2-Hydroxyethyl)-4-methylthiazole => 4-Methyl-5-(2-phosphooxyethyl)thiazole. ATP + 5-(2-Hydroxyethyl)-4-methylthiazole <=> ADP + 4-Methyl-5-(2-phosphooxyethyl)thiazole (R04448, EC 2.7.1.50). Catalysed by hydroxyethylthiazole kinase: thiM (GI584_02935).
- Enzyme N6-(dihydrolipoyl)lysine <=> Enzyme N6-(lipoyl)lysine. Enzyme N6-(dihydrolipoyl)lysine + NAD+ <=> Enzyme N6-(lipoyl)lysine + NADH + H+ (R07618, EC 1.8.1.4). Catalysed by dihydrolipoyl dehydrogenase: lpdA (GI584_10235), lpdA (GI584_12860).
- L-Methionine => S-Adenosyl-L-methionine. Orthophosphate + Diphosphate + S-Adenosyl-L-methionine <=> ATP + L-Methionine + H2O (R00177, EC 2.5.1.6). Catalysed by S-adenosylmethionine synthetase: GI584_09660.
- Nicotinate => Nicotinate D-ribonucleotide. Nicotinate D-ribonucleotide + Diphosphate + ADP + Orthophosphate <=> Nicotinate + 5-Phospho-alpha-D-ribose 1-diphosphate + ATP + H2O + H+ (R01724, EC 6.3.4.21). Catalysed by nicotinate phosphoribosyltransferase: GI584_02380.
- Cob(I)alamin => Cobamide coenzyme. ATP + Cob(I)alamin <=> Triphosphate + Cobamide coenzyme (R01492, EC 2.5.1.17). Catalysed by cob(I)alamin adenosyltransferase: GI584_05045.
- L-Cysteine => [Enzyme]-S-sulfanylcysteine. [Enzyme]-cysteine + L-Cysteine <=> [Enzyme]-S-sulfanylcysteine + L-Alanine (R07460, EC 2.8.1.7). Catalysed by cysteine desulfurase: GI584_13880, GI584_14060, GI584_15275.
- Octanoic acid => [Lipoyl-carrier protein E2]-N6-octanoyl-L-lysine. ATP + Octanoic acid + Lipoyl-carrier protein E2 <=> [Lipoyl-carrier protein E2]-N6-octanoyl-L-lysine + AMP + Diphosphate (R12429, EC 6.3.1.20). Catalysed by lipoate---protein ligase: GI584_17300.
- 7,8-Dihydrobiopterin => Tetrahydrobiopterin. Tetrahydrobiopterin + NADP+ <=> 7,8-Dihydrobiopterin + NADPH + H+ (R11765, EC 1.5.1.3). Catalysed by dihydrofolate reductase: GI584_12130.
- THF-polyglutamate <=> THF-polyglutamate. ATP + THF-polyglutamate(n) + L-Glutamate <=> ADP + Orthophosphate + THF-polyglutamate(n+1) (R04241, EC 6.3.2.17). Catalysed by dihydrofolate synthase / folylpolyglutamate synthase: GI584_14495.

Modules complete in this genome
- Riboflavin biosynthesis, plants and bacteria, GTP => riboflavin/FMN/FAD (M00125)
- Tetrahydrofolate biosynthesis, GTP => THF (M00126)
- Adenine ribonucleotide biosynthesis, IMP => ADP,ATP (M00049)
- Pyrimidine ribonucleotide biosynthesis, UMP => UDP/UTP,CDP/CTP (M00052)
- NAD biosynthesis, aspartate => quinolinate => NAD (M00115)
- Menaquinone biosynthesis, chorismate (+ polyprenyl-PP) => menaquinol (M00116)
- Coenzyme A biosynthesis, pantothenate => CoA (M00120)
- Siroheme biosynthesis, glutamyl-tRNA => siroheme (M00846)
- Lipoic acid biosynthesis, animals and bacteria, octanoyl-ACP => dihydrolipoyl-H => dihydrolipoyl-E2 (M00883)
- Molybdenum cofactor biosynthesis, GTP => molybdenum cofactor (M00880)
- Heme biosynthesis, bacteria, glutamyl-tRNA => coproporphyrin III => heme (M00926)
- Pyridoxal phosphate biosynthesis, R5P + glyceraldehyde-3P + glutamine => pyridoxal-P (M00916)
- Thiamine biosynthesis, prokaryotes, AIR (+ DXP/glycine) => TMP/TPP (M00895)
